Cardiolipin Biosynthesis CL(i-14:0/19:0/20:0/i-24:0) (PW333877)

Organism: Mus musculus
Category: Metabolic
Propagated by homology from PW247428

Summary:
Cardiolipin (CL) is an important component of the inner mitochondrial membrane where it constitutes about 20% of the total lipid composition. It is essential for the optimal function of numerous enzymes that are involved in mitochondrial energy metabolism (Wikipedia). Cardiolipin biosynthesis occurs mainly in the mitochondria, but there also exists an alternative synthesis route for CDP-diacylglycerol that takes place in the endoplasmic reticulum. This second route may supplement this pathway. All membrane-localized enzymes are coloured dark green in the image. First, dihydroxyacetone phosphate (or glycerone phosphate) from glycolysis is used by the cytosolic enzyme glycerol-3-phosphate dehydrogenase [NAD(+)] to synthesize sn-glycerol 3-phosphate. Second, the mitochondrial outer membrane enzyme glycerol-3-phosphate acyltransferase esterifies an acyl-group to the sn-1 position of sn-glycerol 3-phosphate to form 1-acyl-sn-glycerol 3-phosphate (lysophosphatidic acid or LPA). Third, the enzyme 1-acyl-sn-glycerol-3-phosphate acyltransferase converts LPA into phosphatidic acid (PA or 1,2-diacyl-sn-glycerol 3-phosphate) by esterifying an acyl-group to the sn-2 position of the glycerol backbone. PA is then transferred to the inner mitochondrial membrane to continue cardiolipin synthesis. Fourth, magnesium-dependent phosphatidate cytidylyltransferase catalyzes the conversion of PA into CDP-diacylglycerol. Fifth, CDP-diacylglycerol--glycerol-3-phosphate 3-phosphatidyltransferase synthesizes phosphatidylglycerophosphate (PGP). Sixth, phosphatidylglycerophosphatase and protein-tyrosine phosphatase dephosphorylates PGP to form phosphatidylglycerol (PG). Last, cardiolipin synthase catalyzes the synthesis of cardiolipin by transferring a phosphatidyl group from a second CDP-diacylglycerol to PG. It requires a divalent metal cation cofactor.

Reactions among these elements:
1. Dihydroxyacetone phosphate + NADH => Glycerol 3-phosphate + NAD; catalysed by Glycerol-3-phosphate dehydrogenase [NAD(+)], cytoplasmic (Gpd1)
2. Isotetradecanoyl-CoA + Glycerol 3-phosphate => Coenzyme A + LysoPA(i-14:0/0:0); catalysed by Glycerol-3-phosphate acyltransferase

Proteins:
Glycerol-3-phosphate dehydrogenase [NAD(+)], cytoplasmic (Gpd1, P13707); Glycerol-3-phosphate dehydrogenase [NAD(+)], cytoplasmic (Gpd1, Q5DTS5); 1-Acyl-sn-glycerol-3-phosphate acyltransferase epsilon (Agpat5, Q9D1E8); 1-acyl-sn-glycerol-3-phosphate acyltransferase epsilon (Agpat5, Q8CGN6); Phosphatidate cytidylyltransferase 2 (Cds2, Q99L43); Phosphatidate cytidylyltransferase 2 (Cds2, Q6NSU1); CDP-diacylglycerol--glycerol-3-phosphate 3-phosphatidyltransferase, mitochondrial (Pgs1, Q8BHF7); CDP-diacylglycerol--glycerol-3-phosphate 3-phosphatidyltransferase, mitochondrial (Pgs1, Q8R4R7); Phosphatidylglycerophosphatase and protein-tyrosine phosphatase 1 (Ptpmt1, Q66GT5); Phosphatidylglycerophosphatase and protein-tyrosine phosphatase 1 (Ptpmt1, Q9D622); Glycerol-3-phosphate acyltransferase; Cardiolipin synthase

Genes in the diagram:
Gpam, Crls1

Metabolites:
Coenzyme A; Cytidine monophosphate; Cytidine triphosphate; Dihydroxyacetone phosphate; Glycerol 3-phosphate; Hydrogen Ion; Isotetradecanoyl-CoA; LysoPA(i-14:0/0:0); NAD; NADH; Nonadecanoyl-CoA; PG(16:0/16:0); Phosphate; Pyrophosphate; Water